2-Acyl-sn-glycero-3-phosphoethanolamine (N-C16:0) metabolism (SMP0692440)

Organism: Paraprevotella xylaniphila YIT 11841
Category: Metabolite Pathway / Metabolic
Propagated by homology from SMP0653518

Description
The metabolism of 1-Acyl-sn-glycero-3-phosphoethanolamine compounds represents a tightly coordinated sequence of biosynthetic and degradative processes that connect lipid metabolism with central carbon pathways such as glycolysis. The pathway typically begins with the formation of glycerol 3-phosphate, generated through the NADPH-dependent reduction of dihydroxyacetone phosphate (DHAP) by glycerol-3-phosphate dehydrogenase, linking the lipid pathway to glycolytic intermediates. This glycerol 3-phosphate then serves as a foundational scaffold for phospholipid biosynthesis. In the first acylation step, glycerol-3-phosphate acyltransferase transfers an acyl group from a corresponding acyl-CoA (such as lauroyl-, myristoyl-, or palmitoyl-CoA) to the sn-1 position, producing a lysophosphatidic acid (LysoPA) species. A second acyl chain, typically unsaturated, is added at the sn-2 position by 1-acylglycerol-3-phosphate O-acyltransferase, forming a fully acylated phosphatidic acid (PA). This PA is then activated by CDP-diglyceride synthetase using cytidine triphosphate (CTP) to yield CDP-diacylglycerol (CDP-DG), a key intermediate in the biosynthesis of phospholipids. Through the action of phosphatidylserine synthase, L-serine is incorporated to form phosphatidylserine (PS), which is subsequently decarboxylated by phosphatidylserine decarboxylase to produce phosphatidylethanolamine (PE). This PE can then undergo N-acylation of its ethanolamine headgroup, catalyzed by phospholipase A1, which transfers an additional acyl group (often saturated) from an acyl-CoA to form 1-Acyl-sn-glycero-3-phosphoethanolamine (N-acyl-PE). At this point, the N-acyl-PE molecule may function as a membrane-associated signaling or structural lipid. However, it can also be routed back into central metabolism. Glycerophosphoryl diester phosphodiesterase hydrolyzes the compound to yield 1-acyl-sn-glycerol 3-phosphate, ethanolamine, and a proton. The liberated ethanolamine is further catabolized by ethanolamine ammonia-lyase, which converts it into acetaldehyde and ammonia. Acetaldehyde is then oxidized by acetaldehyde dehydrogenase in the presence of NAD⁺ and Coenzyme A to form acetyl-CoA, a core metabolic intermediate that feeds directly into the TCA cycle or glycolysis via the acetyl-CoA.